Methylocystis (asaldivar93/cobra): Reactions with no subsystem (part 6 of 6)
Organism: an organism or community that the file does not name
1070 reactions and 2517 genes.

- 2-[(2E,6E,10E,14E,18E,22E)-3,7,11,15,19,23,27-heptamethyloctacosa-2,6,10,14,18,22,26-heptaen-1-yl]-6-methoxyphenol + O2 + Nicotinamide adenine dinucleotide phosphate - reduced + PROTON -> 2-[(2E,6E,10E,14E,18E,22E)-3,7,11,15,19,23,27-heptamethyloctacosa-2,6,10,14,18,22,26-heptaen-1-yl]-6-methoxybenzene-1,4-diol + H2O + Nicotinamide adenine dinucleotide phosphate in the cytosol. _RXN_9226, no gene assigned.
- Precorrin 6A + Nicotinamide adenine dinucleotide phosphate - reduced + PROTON <-> Precorrin 6B + Nicotinamide adenine dinucleotide phosphate in the cytosol. _13154_RXN, encoded by G-488.
- Carbamoyl phosphate + ADP <-> Carbamate + ATP in the cytosol. _RXN_14196, encoded by G-44130 or G-150.
- Carbamate + 2 PROTON -> Ammonia + CO2 in the cytosol. _RXN0_5222, encoded by G-14985.
- Ammonia + 2 ATP + Bicarbonate -> 2 ADP + Carbamoyl phosphate + 2 PROTON + Phosphate in the cytosol. _RXN_13202, encoded by HS00415.
- Bicarbonate + PROTON <-> CO2 + H2O in the cytosol. _RXN0_5224, encoded by G-11111 or AT3G01500 or G-43870 or G-43871 or HS05785 or TX72_RS11470 or TX72_RS09430 or TX72_RS01030 or TX72_RS11455 or TX72_RS11460 or TX72_RS11590 or TX72_RS11465 or TX72_RS01040 or TX72_RS01035 or TX72_RS07640 or TX72_RS11390 or TX72_RS10380 or TX72_RS11185 or TX72_RS08620 or TX72_RS08625 or TX72_RS08615 or EG10176 or EG12319.
- (S)-S-adenosyl-L-methionine + PROTON -> CO2 + S-Adenosylmethioninamine in the cytosol. _SAMDECARB_RXN, encoded by G-8991 or HS04667 or YOL052C or EG10962.
- 2-amino-6-[1-hydroxyethyl]-7-methyl-7,8-dihydropterin + ATP <-> CPD-16954 + AMP + PROTON in the cytosol. _RXN_15733, encoded by G-15929.
- C78-alpha-mycolate-pks13 + CPD1G-69 <-> 6-O-mycolyl-beta-D-mannopyranosyl-1-phosphoheptaprenol + PKS13 in the cytosol. _RXN1G_288, encoded by G185E-8098.
- 6-O-mycolyl-beta-D-mannopyranosyl-1-phosphoheptaprenol + Alpha,alpha'-Trehalose 6-phosphate <-> 6'-O-mycolyltrehalose-6'phosphate + CPD1G-69 in the cytosol. _RXN1G_807, encoded by G185E-5399.
- 6-O-trans-keto-mycolyl-beta-D-mannopyranosyl-1-phosphoheptaprenol + Alpha,alpha'-Trehalose 6-phosphate <-> 6-O-trans-keto-mycolyl-trehalose 6-phosphate + CPD1G-69 in the cytosol. _RXN1G_811, encoded by G185E-5399.
- 6-O-cis-keto-mycolyl-beta-D-mannopyranosyl-1-phosphoheptaprenol + Alpha,alpha'-Trehalose 6-phosphate <-> 6-O-cis-keto-mycolyl-trehalose 6-phosphate + CPD1G-69 in the cytosol. _RXN1G_810, encoded by G185E-5399.
- 6-O-trans-methoxy-mycolyl-beta-D-mannopyranosyl-1-phosphoheptaprenol + Alpha,alpha'-Trehalose 6-phosphate <-> 6-O-trans-methoxy-mycolyl-trehalose 6-phosphate + CPD1G-69 in the cytosol. _RXN1G_809, encoded by G185E-5399.
- 6-O-cis-methoxy-mycolyl-beta-D-mannopyranosyl-1-phosphoheptaprenol + Alpha,alpha'-Trehalose 6-phosphate <-> 6-O-cis-methoxy-mycolyl-trehalose 6-phosphate + CPD1G-69 in the cytosol. _RXN1G_808, encoded by G185E-5399.
- C87-trans-keto-mycolate-pks13 + CPD1G-69 <-> 6-O-trans-keto-mycolyl-beta-D-mannopyranosyl-1-phosphoheptaprenol + PKS13 in the cytosol. _RXN1G_292, encoded by G185E-8098.
- C86-cis-keto-mycolate-pks13 + CPD1G-69 <-> 6-O-cis-keto-mycolyl-beta-D-mannopyranosyl-1-phosphoheptaprenol + PKS13 in the cytosol. _RXN1G_291, encoded by G185E-8098.
- C86-trans-methoxy-mycolate-pks13 + CPD1G-69 <-> 6-O-trans-methoxy-mycolyl-beta-D-mannopyranosyl-1-phosphoheptaprenol + PKS13 in the cytosol. _RXN1G_290, encoded by G185E-8098.
- C85-cis-methoxy-mycolate-pks13 + CPD1G-69 <-> 6-O-cis-methoxy-mycolyl-beta-D-mannopyranosyl-1-phosphoheptaprenol + PKS13 in the cytosol. _RXN1G_289, encoded by G185E-8098.
- 6-O-cis-methoxy-mycolyl-trehalose 6-phosphate + H2O -> CPD1G-1345 + Phosphate in the cytosol. _RXN1G_1436, encoded by G185E-6208 or G185E-7677.
- Mycobacterial-Arabinogalactans + CPD1G-1345 <-> arabinogalactan-cis-methoxy-mycolate + (Glc)2 in the cytosol. _RXN1G_1634, encoded by G185E-8100 or G185E-6081 or G185E-4246.
- Mycobacterial-Arabinogalactans + CPD1G-1354 <-> arabinogalactan-trans-keto-mycolate + (Glc)2 in the cytosol. _RXN1G_1637, encoded by G185E-8100 or G185E-6081 or G185E-4246.
- Mycobacterial-Arabinogalactans + CPD1G-1353 <-> arabinogalactan-cis-keto-mycolate + (Glc)2 in the cytosol. _RXN1G_1636, encoded by G185E-8100 or G185E-6081 or G185E-4246.
- Mycobacterial-Arabinogalactans + CPD1G-1346 <-> arabinogalactan-trans-methoxy-mycolate + (Glc)2 in the cytosol. _RXN1G_1635, encoded by G185E-8100 or G185E-6081 or G185E-4246.
- Mycobacterial-Arabinogalactans + CPD1G-1344 <-> CPD1G-1531 + (Glc)2 in the cytosol. _RXN1G_1633, encoded by G185E-8100 or G185E-6081 or G185E-4246.
- CPD1G-855 + (Glc)2 -> 2 CPD1G-1354 in the cytosol. _RXN1G_1152, encoded by G185E-8100 or G185E-6081 or G185E-4246.
- 6-O-trans-methoxy-mycolyl-trehalose 6-phosphate + H2O -> CPD1G-1346 + Phosphate in the cytosol. _RXN1G_1437, encoded by G185E-6208 or G185E-7677.
- 6-O-cis-keto-mycolyl-trehalose 6-phosphate + H2O -> CPD1G-1353 + Phosphate in the cytosol. _RXN1G_1438, encoded by G185E-6208 or G185E-7677.
- 6-O-trans-keto-mycolyl-trehalose 6-phosphate + H2O -> CPD1G-1354 + Phosphate in the cytosol. _RXN1G_1439, encoded by G185E-6208 or G185E-7677.
- 6'-O-mycolyltrehalose-6'phosphate + H2O -> CPD1G-1344 + Phosphate in the cytosol. _RXN1G_1435, encoded by G185E-6208 or G185E-7677.
- 2 CPD1G-1344 -> 6-O-[(11E)-3-hydroxy-2-tetradecyloctadec-11-enoyl]-alpha-D-glucopyranosyl 6-O-[(11E)-3-hydroxy-2-tetradecyloctadec-11-enoyl]-alpha-D-glucopyranoside + (Glc)2 in the cytosol. _RXN1G_874, encoded by G185E-8100 or G185E-6081 or G185E-4246.
- a trans-delta20-39-oxo-40-methyl-C60:1-[acp] <-> a trans-keto-C61-meroacyl-[acp] in the cytosol. _RXN1G_3667, encoded by G185E-4635.
- 5-phosphonato-alpha-D-ribose cyclic-1,2-phosphate + H2O -> PROTON + 1,5-di-O-phosphonato-alpha-D-ribofuranose in the cytosol. _RXN0_6710, encoded by G-44622 or EG10725.
- D-Ribose 5-phosphate + ATP <-> ADP + 1,5-di-O-phosphonato-alpha-D-ribofuranose + PROTON in the cytosol. _PHOSPHORIBOKINASE_RXN, no gene assigned.
- CPD-10767 + H2O -> CPD-10768 + Phosphate in the cytosol. _RXN_10011, no gene assigned.
- Alpha-D-Ribose 1-phosphate + ATP -> ADP + 1,5-di-O-phosphonato-alpha-D-ribofuranose + PROTON in the cytosol. _RXN0_1402, no gene assigned.
- Hydroxypyruvate + Nicotinamide adenine dinucleotide - reduced + PROTON <-> (R)-Glycerate + Nicotinamide adenine dinucleotide in the cytosol. _HYDROXYPYRUVATE_REDUCTASE_RXN, encoded by G-2881 or G-3341 or HS06275 or AT1G12550 or AT1G79870.
- (R)-Glycerate + ATP -> PROTON + D-Glycerate 2-phosphate + ADP in the cytosol. _GKI_RXN, encoded by G-80400 or G-3281 or G-11773 or G6283 or EG11175.
- PROTON + Hydroxypyruvate + Nicotinamide adenine dinucleotide - reduced <-> (R)-Glycerate + Nicotinamide adenine dinucleotide in the cytosol. _GLYCERATE_DEHYDROGENASE_RXN, encoded by AT1G68010.
- (R)-Glycerate + ATP -> PROTON + 3-Phospho-D-glycerate + ADP in the cytosol. _GLY3KIN_RXN, encoded by AT1G80380. Closed in the default model.
- (3R)-3-Hydroxybutanoyl-CoA <-> Coenzyme A + PHB in the cytosol. _RXN1_42, encoded by G-9970 or G6751.
- PHB + H2O -> (R)-3-Hydroxybutanoate in the cytosol. _31175_RXN, encoded by G-12287.
- (R)-3-Hydroxybutanoate + Nicotinamide adenine dinucleotide -> Acetoacetate + Nicotinamide adenine dinucleotide - reduced + PROTON in the cytosol. _3_HYDROXYBUTYRATE_DEHYDROGENASE_RXN, encoded by HS08987 or HS08579.
- H2O + Acetoacetyl-CoA -> PROTON + Acetoacetate + Coenzyme A in the cytosol. _ACETOACETYL_COA_HYDROLASE_RXN, encoded by G-105 or G-106.
- TRNA(Arg) + L-Arginine + ATP <-> L-Arginyl-tRNA(Arg) + Diphosphate + AMP in the cytosol. _ARGININE__TRNA_LIGASE_RXN, encoded by EG10071.
- PROTON + L-Arginine -> CO2 + Agmatine in the cytosol. _ARGDECARBOX_RXN, encoded by G-273 or G-7 or G-11428 or G-11429 or G-11430 or G-11431 or G-11432 or G-14582 or G-15131 or HS06971 or EG11501 or EG10959.
- H2O + Agmatine -> Ammonia + N-Carbamoylputrescine in the cytosol. _AGMATINE_DEIMINASE_RXN, encoded by G-1821 or G-29 or G-15132.
- 2 PROTON + N-Carbamoylputrescine + H2O -> Putrescine + CO2 + Ammonia in the cytosol. _N_CARBAMOYLPUTRESCINE_AMIDASE_RXN, encoded by G-1261 or G-37 or G-15133.
- H2O + Agmatine -> Urea + Putrescine in the cytosol. _AGMATIN_RXN, encoded by G-274 or HS04051 or EG10960.
- L-Malate + Nicotinamide adenine dinucleotide -> Pyruvate + CO2 + Nicotinamide adenine dinucleotide - reduced in the cytosol. _11139_RXN, encoded by EG10948 or G-44091 or G-17799 or YKL029C.
- L-Malate + Nicotinamide adenine dinucleotide phosphate -> Pyruvate + CO2 + Nicotinamide adenine dinucleotide phosphate - reduced in the cytosol. _MALIC_NADP_RXN, encoded by G7293 or me1.
- L-Malate + Coenzyme A + ATP <-> Phosphate + (3S)-3-Carboxy-3-hydroxypropanoyl-CoA + ADP in the cytosol. _MALATE__COA_LIGASE_RXN, encoded by G-3284 or G-3285.
- 2,3,4-saturated fatty acyl CoA(4-) + ETF-Oxidized + PROTON -> 2,3-trans-enoyl CoA + ETF-Reduced in the cytosol. _ACYLCOADEHYDROG_RXN, encoded by G6105.
- 2,3-trans-enoyl CoA + H2O -> (S)-3-Hydroxyacyl-CoA in the cytosol. _ENOYL_COA_HYDRAT_RXN, encoded by G-9338 or AT4G29010 or HS03720 or HS05132 or G1G01-2277 or G7212 or EG10279.
- (3R)-3-Hydroxyacyl-CoA <-> (S)-3-Hydroxyacyl-CoA in the cytosol. _OHBUTYRYL_COA_EPIM_RXN, encoded by G-9338 or G1G01-2277 or G7212 or EG10279.
- (S)-3-Hydroxyacyl-CoA + Nicotinamide adenine dinucleotide -> 3-Oxoacyl-CoA + Nicotinamide adenine dinucleotide - reduced + PROTON in the cytosol. _OHACYL_COA_DEHYDROG_RXN, encoded by G-9338 or HS01071 or HS06563 or HS03720 or AT3G06860 or G1G01-2277 or G7212 or EG10279.
- 3-Oxoacyl-CoA + Coenzyme A -> 2,3,4-saturated fatty acyl CoA(4-) + Acetyl-CoA in the cytosol. _KETOACYLCOATHIOL_RXN, encoded by G-2292 or AT2G33150 or HS00752 or HS09539 or HS03991 or HS06436 or YIL160C or G1G01-2278 or G7213 or EG10278. Closed in the default model.
- 2,3,4-saturated fatty acid(1-) + Coenzyme A + ATP <-> 2,3,4-saturated fatty acyl CoA(4-) + Diphosphate + AMP in the cytosol. _ACYLCOASYN_RXN, encoded by AT3G05970 or AT5G27600 or HS07766 or HS06695 or HS05377 or HS02532 or HS00935 or HS01349 or HS15193 or HS04703 or YER015W or EG12357 or EG11530.
- cis-3-Enoyl-CoA <-> 2,3-trans-enoyl CoA in the cytosol. _ENOYL_COA_DELTA_ISOM_RXN, encoded by G-9338 or YLR284C or HS03615 or G1G01-2277 or G7212 or EG10279.
- Decanoyl CoA + ETF-Oxidized + PROTON -> Trans-Dec-2-enoyl-CoA + ETF-Reduced in the cytosol. _RXN_13615, encoded by G-15308 or HS04089.
- Trans-Dec-2-enoyl-CoA + H2O -> (S)-3-Hydroxydecanoyl-CoA in the cytosol. _RXN_13616, encoded by G-15310.
- (S)-3-Hydroxydecanoyl-CoA + Nicotinamide adenine dinucleotide -> 3-Oxodecanoyl-CoA + Nicotinamide adenine dinucleotide - reduced + PROTON in the cytosol. _RXN_12490, encoded by G-15310.
- 3-Oxodecanoyl-CoA + Coenzyme A -> Octanoyl-CoA (n-C8:0CoA) + Acetyl-CoA in the cytosol. _RXN_13617, encoded by G-15309.
- TRNA(Ile) + L-Isoleucine + ATP <-> L-Isoleucyl-tRNA(Ile) + Diphosphate + AMP in the cytosol. _ISOLEUCINE__TRNA_LIGASE_RXN, encoded by EG10492.
- L-Histidinol phosphate + H2O -> L-Histidinol + Phosphate in the cytosol. _HISTIDPHOS_RXN, encoded by G-10904 or AT4G39120 or G18NG-10362 or EG10727 or EG10445.
- L-Histidinol + Nicotinamide adenine dinucleotide <-> PROTON + (2S)-2-amino-3-(1H-imidazol-4-yl)propanal + Nicotinamide adenine dinucleotide - reduced in the cytosol. _HISTOLDEHYD_RXN, encoded by EG10447.
- (2S)-2-amino-3-(1H-imidazol-4-yl)propanal + Nicotinamide adenine dinucleotide + H2O -> 2 PROTON + L-Histidine + Nicotinamide adenine dinucleotide - reduced in the cytosol. _HISTALDEHYD_RXN, encoded by EG10447.
- TRNA(His) + L-Histidine + ATP <-> L-Histidyl-tRNA(His) + Diphosphate + AMP in the cytosol. _HISTIDINE__TRNA_LIGASE_RXN, encoded by EG10453.
- H2O + N-Succinyl-LL-2,6-diaminoheptanedioate -> LL-2,6-Diaminoheptanedioate + Succinate in the cytosol. _SUCCDIAMINOPIMDESUCC_RXN, encoded by G-4921 or EG10208.
- PROTON + (2S)-2,3,4,5-tetrahydropyridine-2,6-dicarboxylate + H2O -> (2S)-2-amino-6-oxoheptanedioic acid in the cytosol. _RXN_4821, no gene assigned.
- 3-Phospho-D-glyceroyl phosphate + Nicotinamide adenine dinucleotide phosphate - reduced + PROTON -> Glyceraldehyde 3-phosphate + Phosphate + Nicotinamide adenine dinucleotide phosphate in the cytosol. _12113_RXN, encoded by AT3G26650.
- PROTON + 6-carboxy-5,6,7,8-tetrahydropterin -> 7-deaza-7-carboxyguanine + Ammonia in the cytosol. _RXN0_6575, encoded by BSU13740.
- 7-deaza-7-carboxyguanine + Ammonia + ATP <-> PROTON + 7-cyano-7-carbaguanine + ADP + Phosphate + H2O in the cytosol. _RXN_12093, encoded by BSU13720 or G6245.
- 7-cyano-7-carbaguanine + 2 Nicotinamide adenine dinucleotide phosphate - reduced + 3 PROTON <-> 7-aminomethyl-7-deazaguanine + 2 Nicotinamide adenine dinucleotide phosphate in the cytosol. _RXN0_4022, encoded by G7452.
- 5-Aminoimidazole ribonucleotide + CO2 -> 5-amino-1-(5-phospho-D-ribosyl)imidazole-4-carboxylate + 2 PROTON in the cytosol. _AIRCARBOXY_RXN, encoded by YOR128C or HS05155.
- D Glucono 1 5 lactone + H2O -> PROTON + D-Gluconate in the cytosol. _GLUCONOLACT_RXN, encoded by G-10110.
- Nicotinamide adenine dinucleotide phosphate + H2O -> Nicotinamide adenine dinucleotide + Phosphate in the cytosol. _RXN_5822, encoded by G-6361 or EG10727.
- Nicotinamide adenine dinucleotide + H2O -> AMP + NMN + 2 PROTON in the cytosol. _NADPYROPHOSPHAT_RXN, encoded by YGL067W or G-6321 or G-6341.
- NMN + H2O <-> N Ribosylnicotinamide + Phosphate in the cytosol. _RXN_5841, encoded by G-6321 or G-6361 or HS05981.
- N Ribosylnicotinamide + ATP -> PROTON + NMN + ADP in the cytosol. _RIBOSYLNICOTINAMIDE_KINASE_RXN, encoded by G-6302 or G3O-4113 or EG11335.
- NMN + H2O -> D-Ribose 5-phosphate + Nicotinamide + PROTON in the cytosol. _NMNNUCLEOSID_RXN, no gene assigned.
- ATP + D-Ribose <-> D-Ribose 5-phosphate + ADP + PROTON in the cytosol. _RIBOKIN_RXN, encoded by AT1G17160 or EG10818.
- Nicotinamide + H2O -> Ammonia + Nicotinate in the cytosol. _NICOTINAMID_RXN, encoded by YGL037C or G-11947 or EG11135.
- PROTON + NMN + ATP <-> Nicotinamide adenine dinucleotide + Diphosphate in the cytosol. _2771_RXN, encoded by G-6301 or G-6302 or G-9458 or YLR328W or YGR010W or HS10701 or HS08173 or HS08953 or EG11335.
- GDP + ATP <-> GTP + ADP in the cytosol. _GDPKIN_RXN, encoded by HS04463 or HS00300 or AT4G09320 or YKL067W or EG10650 or EG10032.
- ATP + GDP -> AMP + Guanosine 3',5'-bis(diphosphate) + PROTON in the cytosol. _GDPPYPHOSKIN_RXN, encoded by EG10966 or EG10835.
- Guanosine 3',5'-bis(diphosphate) + H2O -> Diphosphate + GDP in the cytosol. _PPGPPSYN_RXN, encoded by EG10966.
- ATP + GTP <-> Guanosine 3'-diphosphate 5'-triphosphate + AMP + PROTON in the cytosol. _GTPPYPHOSKIN_RXN, encoded by EG10835.
- Guanosine 3'-diphosphate 5'-triphosphate + H2O -> GTP + Diphosphate in the cytosol. _RXN0_6427, encoded by EG10966.
- H2O + Guanosine 3'-diphosphate 5'-triphosphate -> PROTON + Phosphate + Guanosine 3',5'-bis(diphosphate) in the cytosol. _PPPGPPHYDRO_RXN, encoded by EG10413.
- Cis-octadec-11-enoyl-[acyl-carrier protein] (n-C18:1) + H2O <-> (11Z)-octadec-11-enoate + Acyl carrier protein + PROTON in the periplasm. _RXN_9555, encoded by EG11542.
- GTP + H2O -> PROTON + Formate + (2R,3S)-3-(2-amino-4-oxo-3,4,7,8-tetrahydropteridin-6-yl)-2,3-dihydroxypropyl tetrahydrogen triphosphate in the cytosol. _GTP_CYCLOHYDRO_I_RXN, encoded by G-6781 or AT3G07270 or HS05586 or BSU22780 or G-17940 or EG11375.
- (2R,3S)-3-(2-amino-4-oxo-3,4,7,8-tetrahydropteridin-6-yl)-2,3-dihydroxypropyl tetrahydrogen triphosphate + H2O -> PROTON + Dihydroneopterin monophosphate + Diphosphate in the cytosol. _H2NEOPTERINP3PYROPHOSPHOHYDRO_RXN, encoded by G-10191 or AT1G68760 or EG11138.
- Dihydroneopterin monophosphate + H2O -> Dihydroneopterin + Phosphate in the cytosol. _DIHYDRONEOPTERIN_MONO_P_DEPHOS_RXN, no gene assigned.
- Dihydroneopterin -> Glycolaldehyde + 6-hydroxymethyl dihydropterin in the cytosol. _H2NEOPTERINALDOL_RXN, encoded by G-6762 or AT3G11750 or G-15928 or G-34501 or EG11673.
- 6-hydroxymethyl dihydropterin + ATP <-> PROTON + 6-hydroxymethyl-dihydropterin pyrophosphate + AMP in the cytosol. _H2PTERIDINEPYROPHOSPHOKIN_RXN, encoded by G-6819 or G-15929 or G-34502 or EG11374.
- Beta D-Galactose <-> D-Galactose in the cytosol. _ALDOSE1EPIM_RXN, encoded by G-4582 or G-4661 or HS07125 or EG11698.
- D-Galactose + ATP -> PROTON + Alpha-D-Galactose 1-phosphate + ADP in the cytosol. _GALACTOKIN_RXN, encoded by G-182 or AT3G06580 or G-12066 or HS03112 or EG10363.
- a reduced c-type cytochrome + Nitrite + 2 PROTON -> Cytochromes-C-Oxidized + Nitric oxide + H2O in the periplasm. _NITRITE_REDUCTASE_CYTOCHROME_RXN, encoded by G-10242 or G-11739 or G-15265 or G-15278 or G-15395 or G-80456. Closed in the default model.
- 2 a reduced c-type cytochrome + 2 Nitric oxide + 2 PROTON -> 2 Cytochromes-C-Oxidized + Nitrous oxide + H2O in the periplasm. _NITRIC_OXIDE_REDUCTASE_RXN, encoded by G-15280 or G-15279 or G-15277 or G-15276 or G-15264 or G-15263 or G-15261 or G-15266 or G-15267 or G-253 or G-254.
- 2 a reduced c-type cytochrome + Nitrous oxide + 2 PROTON -> 2 Cytochromes-C-Oxidized + Nitrogen + H2O in the periplasm. _RXN_12130, encoded by G-255 or G-80455.
- Phosphate + Linear maltodextrin -> 1-O-phosphono-alpha-D-glucopyranose in the cytosol. _RXN_12171, encoded by G-12579.
- starch + H2O <-> Linear maltodextrin + Maltose + D-Glucose in the extracellular. _RXN_12190, encoded by G-12577.
- 1,5-Anhydro-D-fructose + Nicotinamide adenine dinucleotide - reduced + PROTON <-> (2R,3S,4R,5R)-2-(hydroxymethyl)oxane-3,4,5-triol + Nicotinamide adenine dinucleotide in the cytosol. _111292_RXN, encoded by G-12574.
- (2R,3S,4R,5R)-2-(hydroxymethyl)oxane-3,4,5-triol + O2 + Flavin adenine dinucleotide reduced -> D-Mannose + Flavin adenine dinucleotide oxidized + H2O in the cytosol. _RXN_13064, no gene assigned.
- (S)-Propane-1,2-diol -> Propanal + H2O in the cytosol. _PROPANEDIOL_DEHYDRATASE_RXN, encoded by G-80415 or STM2040 or STM2041 or STM2042.
- Propanal + Nicotinamide adenine dinucleotide - reduced + PROTON -> 1-Propanol + Nicotinamide adenine dinucleotide in the cytosol. _RXN_13198, encoded by STM2052 or G3O-32155.
- Propanal + Coenzyme A + Nicotinamide adenine dinucleotide -> Propanoyl-CoA + Nicotinamide adenine dinucleotide - reduced + PROTON in the cytosol. _RXN_12736, encoded by G-14733 or G-14749 or G185E-7812 or STM2051.
- 1-nonanecarboxylate + ATP + Coenzyme A -> Decanoyl CoA + AMP + Diphosphate in the cytosol. _RXN_13614, encoded by G-15306 or G-15307.
- Deoxycytidine + ATP -> DCMP + ADP in the cytosol. _DEOXYCYTIDINE_KINASE_RXN, encoded by HS08100 or BSU00140 or AT1G72040.
- ATP + DCMP -> ADP + DCDP in the cytosol. _RXN_7913, encoded by HS08663 or AT5G26667 or G-180 or EG11265.
- PROTON + H2O + Deoxycytidine -> Deoxyuridine + Ammonia in the cytosol. _CYTIDEAM_RXN, encoded by HS08334 or AT2G19570 or YLR245C or BSU25300 or EG10137.
- Deoxyuridine + ATP -> PROTON + DUMP + ADP in the cytosol. _DURIDKI_RXN, encoded by G-15530 or HS09420 or HS09657 or AT5G23070 or AT3G07800 or AT1G72040 or GJAJ-5254 or EG10994.
- AMP + ATP -> 2 ADP in the cytosol. _ADENYL_KIN_RXN, encoded by HS07943 or YDR226W or AT5G60340 or EG10032.
- GTP + 3 H2O -> 2,5-Diamino-6-(ribosylamino)-4-(3H)-pyrimidinone 5'-phosphate + Formate + Diphosphate + 2 PROTON in the cytosol. _GTP_CYCLOHYDRO_II_RXN, encoded by YBL033C or AT5G64300 or G-34500 or G-58286 or EG11331.
- 2,5-Diamino-6-(ribosylamino)-4-(3H)-pyrimidinone 5'-phosphate -> Dihydroneopterin monophosphate + H2O in the cytosol. _RXN_15730, encoded by G-34499.
- PROTON + H2O + 2,5-Diamino-6-(ribosylamino)-4-(3H)-pyrimidinone 5'-phosphate <-> 5-Amino-6-(5'-phosphoribosylamino)uracil + Ammonia in the cytosol. _RIBOFLAVINSYNDEAM_RXN, encoded by AT4G20960 or G-58287 or EG11321.
- 5-Amino-6-(5'-phosphoribosylamino)uracil + Nicotinamide adenine dinucleotide phosphate - reduced + PROTON <-> 5-Amino-6-(5'-phosphoribitylamino)uracil + Nicotinamide adenine dinucleotide phosphate in the cytosol. _RIBOFLAVINSYNREDUC_RXN, encoded by G-15493 or G-58287 or EG11321.
- 5-Amino-6-(5'-phosphoribitylamino)uracil + H2O -> 4-(1-D-Ribitylamino)-5-aminouracil + Phosphate in the cytosol. _RIBOPHOSPHAT_RXN, encoded by BSU04040 or G6442 or EG11202.
- (R)-3-Hydroxydodecanoyl-[acyl-carrier protein] <-> Trans-Dodec-2-enoyl-[acyl-carrier protein] + H2O in the cytosol. _RXN_9533, encoded by G185E-6762 or G-44009 or G66-33210 or EG11284.
- Trans-Dodec-2-enoyl-[acyl-carrier protein] <-> 3Z-dodec-3-enoyl-ACPs in the cytosol. _RXN_16614, encoded by G-44009.
- N-(N-acetyl-4-O-(2-(acetylamino)-2-deoxy-beta-D-glucopyranosyl)-1,6-anhydro-beta-muramoyl)-L-alanyl-D-gamma-glutamyl-(6R)-6-carboxy-L-lysyl-D-alanine + H2O <-> N-Acetyl-D-glucosamine(anhydrous)N-Acetylmuramic acid + CPD0-1082 in the cytosol. _RXN0_5225, encoded by G-55111 or G6452 or EG10041.
- N-Acetyl-D-glucosamine(anhydrous)N-Acetylmuramic acid + H2O <-> 2-Acetamido-2-deoxy-D-glucose + (2R)-2-{[(1R,2S,3R,4R,5R)-4-(acetylamino)-2-hydroxy-6,8-dioxabicyclo[3.2.1]oct-3-yl]oxy}propanoic acid in the cytosol. _RXN0_5226, encoded by G-55108 or G6567.
- (2R)-2-{[(1R,2S,3R,4R,5R)-4-(acetylamino)-2-hydroxy-6,8-dioxabicyclo[3.2.1]oct-3-yl]oxy}propanoic acid + ATP + H2O <-> PROTON + N-acetylmuramate 6-phosphate + ADP in the cytosol. _RXN0_4621, encoded by G-55107 or G6880.
- N-acetylmuramate 6-phosphate + H2O -> N-Acetyl-D-glucosamine 6-phosphate + D-Lactate in the cytosol. _RXN0_4641, encoded by G7263.
- N-Acetyl-D-glucosamine 6-phosphate + H2O -> D-Glucosamine 6-phosphate + Acetate in the cytosol. _NAG6PDEACET_RXN, encoded by G-9982 or G-14699 or EG10632.
- H2O -> CPD0-2350 + CPD0-2352 in the cytosol. _RXN0_6485, encoded by EG10859.
- CPD0-2352 + Phosphate -> CPD0-2354 + Ribonucleoside diphosphate in the cytosol. _RXN0_6481, no gene assigned.
- CPD0-2352 <-> CPD0-2354 + ribonucleoside 5'-monophosphate in the cytosol. _RXN0_6483, encoded by EG11547 or EG10858.
- CPD0-2354 + H2O -> an uncharged tRNA + a tRNA fragment in the cytosol. _RXN0_6480, encoded by EG10862 or EG30069.
- CPD0-2352 + H2O -> CPD0-2353 + a tRNA fragment in the cytosol. _31265_RXN, encoded by EG10862 or EG30069.
- CPD0-2353 -> an uncharged tRNA + a nucleoside 5'-monophosphate in the cytosol. _RXN0_6484, encoded by EG11547 or EG10858.
- CPD0-2351 + H2O <-> CPD0-2352 + a nucleoside 5'-monophosphate in the cytosol. _RXN0_6479, encoded by EG11620 or EG10743.
- CPD0-2353 + Phosphate -> an uncharged tRNA + Ribonucleoside diphosphate in the cytosol. _RXN0_6482, no gene assigned.
- H2O -> CPD0-2350 + CPD0-2351 in the cytosol. _RXN0_6478, encoded by EG10859.
- CPD0-2351 + H2O -> CPD0-2354 + ribonucleoside 5'-monophosphate in the cytosol. _RXN0_4222, encoded by G7175.
- PHOSPHONOMETHYL GROUP + ATP -> UXNHAIRVTPGNPL-KVTDHHQDSA-J + Adenine in the cytosol. _RXN0_6732, encoded by EG10718 or EG10716 or EG10717 or EG10721.
- UXNHAIRVTPGNPL-KVTDHHQDSA-J + H2O -> 1-O-(methylphosphinato)-5-O-phosphonato-alpha-D-ribofuranose + Diphosphate + PROTON in the cytosol. _RXN0_6733, encoded by EG10722.
- CPD-17927 <-> CPD-17985 + Di trans poly cis Undecaprenyl diphosphate + PROTON in the periplasm. _RXN_16685, no gene assigned.
- CPD-17969 <-> CPD-18809 + PROTON + Di trans poly cis Undecaprenyl diphosphate in the periplasm. _RXN_16691, no gene assigned.
- CPD-17926 <-> CPD-17986 + Di trans poly cis Undecaprenyl diphosphate + PROTON in the periplasm. _RXN_16687, no gene assigned.
- CPD-17947 <-> CPD-17988 + Di trans poly cis Undecaprenyl diphosphate + PROTON in the periplasm. _RXN_16690, no gene assigned.
- CPD-17932 <-> CPD0-2579 + Di trans poly cis Undecaprenyl diphosphate + PROTON in the periplasm. _RXN_16689, no gene assigned.
- CPD-17968 <-> CPD-17987 + Di trans poly cis Undecaprenyl diphosphate + PROTON in the periplasm. _RXN_16688, no gene assigned.
- CPD-17927 + H2O <-> CPD-17926 + D-Alanine in the periplasm. _RXN_16649, encoded by EG10203 or EG10201 or EG11893 or EG12867 or EG10202 or EG10748 or EG10605 or G7265.
- CPD-17926 + Glycine <-> CPD-17969 + D-Alanine in the periplasm. _RXN_16665, encoded by EG11253.
- CPD-17926 + H2O <-> CPD-17968 + D-Alanine in the periplasm. _RXN_16664, encoded by EG11253.
- CPD-17926 + CPD-17931 <-> CPD-17947 + D-Alanine in the periplasm. _RXN_16660, encoded by EG11253 or G6904.
- CPD-17927 + CPD-17931 <-> CPD-17932 + D-Alanine in the periplasm. _RXN_16659, encoded by EG10748 or EG10605 or EG10341 or EG10606.
- 3'-phosphoadenosine 5'-{3-[(3R)-4-({3-[(2-{[3,8-dioxooct-5-enoyl]sulfanyl}ethyl)amino]-3-oxopropyl}amino)-3-hydroxy-2,2-dimethyl-4-oxobutyl] dihydrogen diphosphate} + Nicotinamide adenine dinucleotide phosphate + H2O -> 3-oxo-5,6-dehydrosuberyl-CoA + Nicotinamide adenine dinucleotide phosphate - reduced + 2 PROTON in the cytosol. _RXNMETA_12672, encoded by G6708.
- 3'-phosphoadenosine 5'-{3-[(3R)-4-({3-[(2-{[3,8-dioxooct-5-enoyl]sulfanyl}ethyl)amino]-3-oxopropyl}amino)-3-hydroxy-2,2-dimethyl-4-oxobutyl] dihydrogen diphosphate} -> 2-oxepin-2(3H)-ylideneacetyl-CoA + H2O in the cytosol. _RXNMETA_12671, encoded by G6708.
- 2-(1,2-epoxy-1,2-dihydrophenyl)acetyl-CoA <-> 2-oxepin-2(3H)-ylideneacetyl-CoA in the cytosol. _RXN0_6510, encoded by G-12262.
- (R)-3-Hydroxydecanoyl-[acyl-carrier protein] <-> Trans-Dec-2-enoyl-[acyl-carrier protein] + H2O in the cytosol. _RXN_9655, encoded by G185E-6762 or G-44021 or G66-33210 or EG11284 or EG10273.
- Trans-Dec-2-enoyl-[acyl-carrier protein] <-> Cis-delta-3-decenoyl-ACPs in the cytosol. _53314_RXN, encoded by G-44020 or G-44021 or HP0773 or EG10273.
- 2 CPD1G-1353 <-> CPD1G-854 + (Glc)2 in the periplasm. _RXN1G_1151, encoded by G185E-8100 or G185E-6081 or G185E-4246.
- 2 CPD1G-1346 <-> CPD1G-853 + (Glc)2 in the periplasm. _RXN1G_1150, encoded by G185E-8100 or G185E-6081 or G185E-4246.
- 2 CPD1G-1345 <-> CPD1G-852 + (Glc)2 in the periplasm. _RXN1G_1149, encoded by G185E-8100 or G185E-6081 or G185E-4246.
- AMP + H2O -> Adenosine + Phosphate in the cytosol. _AMP_DEPHOSPHORYLATION_RXN, encoded by HS04074 or HS05981 or EG10727.
- TRNA(Tyr) + L-Tyrosine + ATP <-> L-Tyrosyl-tRNA(Tyr) + Diphosphate + AMP in the cytosol. _TYROSINE__TRNA_LIGASE_RXN, encoded by EG11043.
- TRNA(Leu) + L-Leucine + ATP <-> L-Leucyl-tRNA(Leu) + Diphosphate + AMP in the cytosol. _LEUCINE__TRNA_LIGASE_RXN, encoded by EG10532.
- 2,5-dihydroxybenzoate + O2 -> (2Z)-4,6-dioxohept-2-enedioate + PROTON in the cytosol. _GENTISATE_12_DIOXYGENASE_RXN, encoded by G-55119 or G-11272 or G-12238 or G-18033 or G-18034.
- (2Z)-4,6-dioxohept-2-enedioate <-> 3-Fumarylpyruvate in the cytosol. _MALEYLPYRUVATE_ISOMERASE_RXN, encoded by G-11273 or G18NG-12642.
- 3-Fumarylpyruvate + H2O -> PROTON + Fumarate + Pyruvate in the cytosol. _RXN_10445, encoded by G-11274 or G-15154.
- Phenethylamine + O2 + H2O -> Phenylacetaldehyde + Ammonia + Hydrogen peroxide in the cytosol. _AMINEPHEN_RXN, encoded by G-10406 or EG13139.
- Phenylacetaldehyde + H2O + Nicotinamide adenine dinucleotide -> Phenylacetic acid + Nicotinamide adenine dinucleotide - reduced + 2 PROTON in the cytosol. _PHENDEHYD_RXN, encoded by G-11841 or G-38 or G-12088 or G-14769 or HS01061 or G7961.
- Phenylacetic acid + ATP + Coenzyme A <-> Phenylacetyl-CoA + AMP + Diphosphate in the cytosol. _RXN_10819, encoded by G-9384 or G-44233.
- Phenylacetyl-CoA + O2 + Nicotinamide adenine dinucleotide phosphate - reduced + PROTON <-> 2-(1,2-epoxy-1,2-dihydrophenyl)acetyl-CoA + Nicotinamide adenine dinucleotide phosphate + H2O in the cytosol. _RXN0_2042, encoded by G-12258 or G-12259 or G-12260 or G-12261 or G6710 or G6711 or G6709 or G6713.
- 2 PROTON + Salicylate + O2 + Nicotinamide adenine dinucleotide - reduced -> Catechol + CO2 + H2O + Nicotinamide adenine dinucleotide in the cytosol. _SALICYLATE_1_MONOOXYGENASE_RXN, encoded by G-9821 or G-10948 or G-11011.
- Catechol + O2 -> 2 PROTON + Cis,cis-Muconate in the cytosol. _CATECHOL_12_DIOXYGENASE_RXN, encoded by G-2485 or G-11012 or G-11205.
- PROTON + Cis,cis-Muconate <-> (+)-Muconolactone in the cytosol. _MUCONATE_CYCLOISOMERASE_RXN, encoded by G-2486 or G-11013 or G-11206.
- (+)-Muconolactone -> 5-Oxo-4,5-dihydrofuran-2-acetate in the cytosol. _MUCONOLACTONE_DELTA_ISOMERASE_RXN, encoded by G-2487 or G-11207 or G-11218.
- H2O + 5-Oxo-4,5-dihydrofuran-2-acetate -> PROTON + 3-Oxoadipate in the cytosol. _3_OXOADIPATE_ENOL_LACTONASE_RXN, encoded by G-2289.
- ATP + 4-Amino-5-hydroxymethyl-2-methylpyrimidine -> PROTON + ADP + 4-Amino-2-methyl-5-phosphomethylpyrimidine in the cytosol. _OHMETPYRKIN_RXN, encoded by AT1G22940 or BSU11710 or G3O-33466 or G3O-34143 or G7259 or G7135.
- UDP + ATP <-> UTP + ADP in the cytosol. _UDPKIN_RXN, encoded by HS04463 or HS00300 or AT4G09320 or YKL067W or EG10650 or EG10032.
- Cytidine + ATP -> CMP + ADP + PROTON in the cytosol. _CYTIKIN_RXN, encoded by HS05429 or HS07003 or YNR012W or G-44363 or EG11701.
- PROTON + H2O + Cytidine -> Uridine + Ammonia in the cytosol. _CYTIDEAM2_RXN, encoded by AT2G19570 or HS08334 or YLR245C or BSU25300 or EG10137.
- Uridine + H2O -> D-Ribose + Uracil in the cytosol. _URIDINE_NUCLEOSIDASE_RXN, encoded by AT2G36310 or YDR400W or EG11082 or EG12030 or G6358.
- PROTON + H2O + Deoxyadenosine -> Ammonia + Deoxyinosine in the cytosol. _ADDALT_RXN, encoded by HS02191 or EG10030.
- PROTON + Sulfate + ATP -> Adenosine 5'-phosphosulfate + Diphosphate in the cytosol. _SULFATE_ADENYLYLTRANS_RXN, encoded by YJR010W or AT3G22890 or AT4G14680 or AT5G43780 or AT1G19920 or G-9568 or G-9596 or G-12367 or G-12420 or G-12421 or HS07544 or HS06566 or G-18001 or G-18002 or EG10194 or EG10186.
- Adenosine 5'-phosphosulfate + ATP <-> PROTON + 3'-Phosphoadenylyl sulfate + ADP in the cytosol. _ADENYLYLSULFKIN_RXN, encoded by YKL001C or AT2G14750 or AT4G39940 or HS07544 or HS06566 or EG10185.
- Pyridoxal + ATP -> Pyridoxal 5'-phosphate + PROTON + ADP in the cytosol. _PYRIDOXKIN_RXN, encoded by G-15543 or G-15544 or G3O-10 or HS08466 or G6879 or G7259.
- ATP + Pyridoxamine <-> PROTON + ADP + Pyridoxamine 5'-phosphate in the cytosol. _PYRAMKIN_RXN, encoded by G3O-10 or HS08466 or G7259.
- O2 + H2O + Pyridoxamine 5'-phosphate -> Ammonia + Hydrogen peroxide + Pyridoxal 5'-phosphate in the cytosol. _PMPOXI_RXN, encoded by G-15540 or YBR035C or HS03105 or EG11487.
- ATP + Pyridoxine -> PROTON + ADP + Pyridoxine 5'-phosphate in the cytosol. _PNKIN_RXN, encoded by G3O-10 or HS08466 or G7259.
- Nicotinamide adenine dinucleotide + ATP <-> PROTON + Nicotinamide adenine dinucleotide phosphate + ADP in the cytosol. _NAD_KIN_RXN, encoded by AT3G21070 or AT1G21640 or G3O-31684 or G3O-30162 or G3O-34081 or HS00233 or EG12192.
- Nitrite + 2 PROTON + a reduced c-type cytochrome -> Nitric oxide + Cytochromes-C-Oxidized + H2O in the periplasm. _RXN_15838, encoded by G-250. Closed in the default model.
- 5-Hydroxyisourate + H2O -> 5-Hydroxy-2-oxo-4-ureido-2,5-dihydro-1H-imidazole-5-carboxylate + PROTON in the cytosol. _35217_RXN, encoded by G-10283 or AT5G58220 or G-17773 or G7058.
- Nicotinamide adenine dinucleotide + Flavin adenine dinucleotide reduced <-> Flavin adenine dinucleotide oxidized + Nicotinamide adenine dinucleotide - reduced + 2 PROTON in the cytosol. _RXN_8506, encoded by G-11234 or G-11526 or G-80420 or G-80421 or G-80422 or EG10334.
- Palmitoyl-CoA (n-C16:0CoA) -> Acyl-CoA in the cytosol. _ACYL_COA_DEHYDROGENASE_NADP__RXN, no gene assigned.
- 2 PROTON + H2O + (-)-Ureidoglycolate -> 2 Ammonia + CO2 + Glyoxylate in the cytosol. _UREIDOGLYCOLATE_HYDROLASE_RXN, encoded by AT5G43600.
- ATP + H2O -> ADP + Phosphate + PROTON in the cytosol. _DM_ATP_cy, no gene assigned.
- Methane (_CH4_ou) -> Methane (_CH4_ex) in the extracellular. _ou_CH4, no gene assigned.
- Methanol (_METOH_ou) <-> Methanol (_METOH_ex) in the extracellular. _ou_METOH, no gene assigned.
- O2 (_OXYGEN_MOLECULE_ou) -> O2 (_OXYGEN_MOLECULE_ex) in the extracellular. _ou_O2, no gene assigned.
- Nitrate (_NITRATE_ou) -> Nitrate (_NITRATE_ex) in the extracellular. _ou_NO3, no gene assigned.
- Phosphate (_Pi_ou) -> Phosphate (_Pi_ex) in the extracellular. _ou_Pi, no gene assigned.
- Fe2+ (_FE_2_ou) -> Fe2+ (_FE_2_ex) in the extracellular. _ou_FE_2, no gene assigned.
- Sodium (_NA__ou) -> Sodium (_NA__ex) in the extracellular. _ou_NA_, no gene assigned.
- Magnesium (_MG_2_ou) -> Magnesium (_MG_2_ex) in the extracellular. _ou_MG_2, no gene assigned.
- Co2+ (_CO_2_ou) -> Co2+ (_CO_2_ex) in the extracellular. _ou_CO_2, no gene assigned.
- Chloride (_CL__ou) -> Chloride (_CL__ex) in the extracellular. _ou_CL_, no gene assigned.
- Sulfate (_SULFATE_ou) -> Sulfate (_SULFATE_ex) in the extracellular. _ou_SO4, no gene assigned.
- CPD-17989 -> N-(N-acetyl-4-O-(2-(acetylamino)-2-deoxy-beta-D-glucopyranosyl)-1,6-anhydro-beta-muramoyl)-L-alanyl-D-gamma-glutamyl-(6R)-6-carboxy-L-lysyl-D-alanine in the periplasm. _RXN_17391, encoded by EG11373 or EG10950 or EG10246 or G7533 or G7410 or G7457 or G6622.
- CH3-[CH2]6-CH3 + O2 + 2 PROTON + 2 Reduced rubredoxin <-> 1-Octanol + 2 Oxidized rubredoxin + H2O in the cytosol. _ALKANE_1_MONOOXYGENASE_RXN, encoded by G185E-7526 or G185E-7524 or G-109 or G-2904 or G-2902.
- Nicotinamide adenine dinucleotide - reduced + Oxidized rubredoxin <-> Nicotinamide adenine dinucleotide + Reduced rubredoxin + PROTON in the cytosol. _RUBREDOXIN__NAD__REDUCTASE_RXN, encoded by G-2906 or G-109.